Pentose phosphate pathway in Latilactobacillus sakei
Subsystem of Latilactobacillus_sakei_ELA214391_testmultiplegenomes (TheMEMOLab/SalmonMicrobialGenomeAtlas_SMGA), a genome-scale metabolic model of Latilactobacillus sakei. It holds 14 reactions and 14 genes.
The model file names no subsystems; reactions are grouped by the subsystem or pathway that their identifiers have in BiGG, VMH, KEGG or MetaCyc, so a group may be only a fragment of its pathway.

1. ATP D ribose 5 phosphotransferase, EC 2.7.1.15
   ATP + D-Ribose -> H+ + ADP + Alpha-D-Ribose 5-phosphate  (cytosol)
   Genes: Latilactobacillus_sakei_ELA214391__testmultiplegenomes.RAST.CDS.211

2. ATP D ribose 5 phosphate diphosphotransferase, EC 2.7.6.1
   ATP + Alpha-D-Ribose 5-phosphate <-> H+ + AMP + 5-Phospho-alpha-D-ribose 1-diphosphate  (cytosol)
   Genes: Latilactobacillus_sakei_ELA214391__testmultiplegenomes.RAST.CDS.1758

3. D ribose 5 phosphate aldose ketose isomerase, EC 5.3.1.6
   Alpha-D-Ribose 5-phosphate <-> D-Ribulose 5-phosphate  (cytosol)
   Genes: Latilactobacillus_sakei_ELA214391__testmultiplegenomes.RAST.CDS.1801

4. D Ribulose 5 phosphate 3 epimerase, EC 5.1.3.1
   D-Ribulose 5-phosphate <-> D-Xylulose 5-phosphate  (cytosol)
   Genes: Latilactobacillus_sakei_ELA214391__testmultiplegenomes.RAST.CDS.761

5. D Xylulose 5 phosphate D glyceraldehyde 3 phosphate lyase adding phosphate acetyl phosphate forming, EC 4.1.2.22, 4.1.2.9
   Phosphate + D-Xylulose 5-phosphate -> H2O + Acetyl phosphate + Glyceraldehyde 3-phosphate  (cytosol)
   Genes: Latilactobacillus_sakei_ELA214391__testmultiplegenomes.RAST.CDS.321

6. 2 deoxy D ribose 5 phosphate acetaldehyde lyase D glyceraldehyde 3 phosphate forming, EC 4.1.2.4
   2-Deoxy-D-ribose 5-phosphate <-> Acetaldehyde + Glyceraldehyde 3-phosphate  (cytosol)
   Genes: Latilactobacillus_sakei_ELA214391__testmultiplegenomes.RAST.CDS.862

7. D arabino hex 3 ulose 6 phosphate formaldehyde lyase D ribulose 5 phosphate forming, EC 4.1.2.43
   D-Ribulose 5-phosphate + Formaldehyde <-> ab6p3hxl  (cytosol)
   Genes: Latilactobacillus_sakei_ELA214391__testmultiplegenomes.RAST.CDS.1997 or Latilactobacillus_sakei_ELA214391__testmultiplegenomes.RAST.CDS.2029

8. D Ribose 1 5 phosphomutase, EC 5.4.2.2, 5.4.2.7
   Alpha-D-Ribose 1-phosphate <-> Alpha-D-Ribose 5-phosphate  (cytosol)
   Genes: Latilactobacillus_sakei_ELA214391__testmultiplegenomes.RAST.CDS.863

9. ATP 2 dehydro 3 deoxy D gluconate 6 phosphotransferase, EC 2.7.1.178, 2.7.1.45
   ATP + 2-Dehydro-3-deoxy-D-gluconate -> H+ + ADP + 2-Dehydro-3-deoxy-D-gluconate 6-phosphate  (cytosol)
   Genes: Latilactobacillus_sakei_ELA214391__testmultiplegenomes.RAST.CDS.323

10. ATP D Gluconate 6 phosphotransferase, EC 2.7.1.12
   ATP + D-Gluconate -> H+ + ADP + 6-Phospho-D-gluconate  (cytosol)
   Genes: Latilactobacillus_sakei_ELA214391__testmultiplegenomes.RAST.CDS.331

11. 6 phospho D gluconate NADP plus 2 oxidoreductase decarboxylating, EC 1.1.1.351, 1.1.1.44
   Nicotinamide adenine dinucleotide phosphate + 6-Phospho-D-gluconate -> CO2 + Nicotinamide adenine dinucleotide phosphate - reduced + D-Ribulose 5-phosphate  (cytosol)
   Genes: (Latilactobacillus_sakei_ELA214391__testmultiplegenomes.RAST.CDS.330 or Latilactobacillus_sakei_ELA214391__testmultiplegenomes.RAST.CDS.1495) or (Latilactobacillus_sakei_ELA214391__testmultiplegenomes.RAST.CDS.330 or Latilactobacillus_sakei_ELA214391__testmultiplegenomes.RAST.CDS.1495)

12. 6 Phospho D glucono 1 5 lactone lactonohydrolase, EC 3.1.1.31
   H2O + 6-phospho-D-glucono-1,5-lactone -> H+ + 6-Phospho-D-gluconate  (cytosol)
   Genes: Latilactobacillus_sakei_ELA214391__testmultiplegenomes.RAST.CDS.499

13. 2 deoxy D ribose 1 phosphate 1 5 phosphomutase, EC 5.4.2.7
   2-Deoxy-D-ribose 1-phosphate <-> 2-Deoxy-D-ribose 5-phosphate  (cytosol)
   Genes: Latilactobacillus_sakei_ELA214391__testmultiplegenomes.RAST.CDS.863

14. R02750, EC 2.7.1.15
   H+ + ADP + 2-Deoxy-D-ribose 5-phosphate <-> ATP + Deoxyribose  (cytosol)
   Genes: Latilactobacillus_sakei_ELA214391__testmultiplegenomes.RAST.CDS.211

Genes: Latilactobacillus_sakei_ELA214391__testmultiplegenomes.RAST.CDS.1758, Latilactobacillus_sakei_ELA214391__testmultiplegenomes.RAST.CDS.211, Latilactobacillus_sakei_ELA214391__testmultiplegenomes.RAST.CDS.1801, Latilactobacillus_sakei_ELA214391__testmultiplegenomes.RAST.CDS.863, Latilactobacillus_sakei_ELA214391__testmultiplegenomes.RAST.CDS.862, Latilactobacillus_sakei_ELA214391__testmultiplegenomes.RAST.CDS.330, Latilactobacillus_sakei_ELA214391__testmultiplegenomes.RAST.CDS.1495, Latilactobacillus_sakei_ELA214391__testmultiplegenomes.RAST.CDS.761, Latilactobacillus_sakei_ELA214391__testmultiplegenomes.RAST.CDS.323, Latilactobacillus_sakei_ELA214391__testmultiplegenomes.RAST.CDS.321, Latilactobacillus_sakei_ELA214391__testmultiplegenomes.RAST.CDS.331, Latilactobacillus_sakei_ELA214391__testmultiplegenomes.RAST.CDS.499, Latilactobacillus_sakei_ELA214391__testmultiplegenomes.RAST.CDS.1997, Latilactobacillus_sakei_ELA214391__testmultiplegenomes.RAST.CDS.2029